# Cardiolipin Biosynthesis CL(16:1(9Z)/20:4(5Z,8Z,11Z,14Z)/20:4(5Z,8Z,11Z,14Z)/18:2(9Z,12Z)) (SMP0069240, PW070253)

Organism: Mus musculus
Category: Metabolic

## Summary
Cardiolipin (CL) is an important component of the inner mitochondrial membrane where it constitutes about 20% of the total lipid composition. It is essential for the optimal function of numerous enzymes that are involved in mitochondrial energy metabolism (Wikipedia). Cardiolipin biosynthesis occurs mainly in the mitochondria, but there also exists an alternative synthesis route for CDP-diacylglycerol that takes place in the endoplasmic reticulum. This second route may supplement this pathway. All membrane-localized enzymes are coloured dark green in the image. First, dihydroxyacetone phosphate (or glycerone phosphate) from glycolysis is used by the cytosolic enzyme glycerol-3-phosphate dehydrogenase [NAD(+)] to synthesize sn-glycerol 3-phosphate. Second, the mitochondrial outer membrane enzyme glycerol-3-phosphate acyltransferase esterifies an acyl-group to the sn-1 position of sn-glycerol 3-phosphate to form 1-acyl-sn-glycerol 3-phosphate (lysophosphatidic acid or LPA). Third, the enzyme 1-acyl-sn-glycerol-3-phosphate acyltransferase converts LPA into phosphatidic acid (PA or 1,2-diacyl-sn-glycerol 3-phosphate) by esterifying an acyl-group to the sn-2 position of the glycerol backbone. PA is then transferred to the inner mitochondrial membrane to continue cardiolipin synthesis. Fourth, magnesium-dependent phosphatidate cytidylyltransferase catalyzes the conversion of PA into CDP-diacylglycerol. Fifth, CDP-diacylglycerol--glycerol-3-phosphate 3-phosphatidyltransferase synthesizes phosphatidylglycerophosphate (PGP). Sixth, phosphatidylglycerophosphatase and protein-tyrosine phosphatase dephosphorylates PGP to form phosphatidylglycerol (PG). Last, cardiolipin synthase catalyzes the synthesis of cardiolipin by transferring a phosphatidyl group from a second CDP-diacylglycerol to PG. It requires a divalent metal cation cofactor.

## Reactions and transport
1. NADH + Dihydroxyacetone phosphate + Hydrogen Ion => NAD + Glycerol 3-phosphate; catalyst: Glycerol-3-phosphate dehydrogenase [NAD(+)], cytoplasmic (Gpd1)
2. Palmitoleyl-CoA + Glycerol 3-phosphate => Coenzyme A + LPA(16:1(9Z)/0:0); catalyst: Glycerol-3-phosphate acyltransferase 1, mitochondrial (Gpam)
3. LPA(16:1(9Z)/0:0) + Arachidonyl-CoA => Coenzyme A + PA(16:1(9Z)/20:4(5Z,8Z,11Z,14Z)); catalyst: 1-acyl-sn-glycerol-3-phosphate acyltransferase epsilon (Agpat5)
4. Transport: PA(16:1(9Z)/20:4(5Z,8Z,11Z,14Z)) [Mitochondrial Outer Membrane] => PA(16:1(9Z)/20:4(5Z,8Z,11Z,14Z)) [Mitochondrial Inner Membrane]
5. Cytidine triphosphate + PA(16:1(9Z)/20:4(5Z,8Z,11Z,14Z)) => Pyrophosphate + CDP-DG(16:1(9Z)/20:4(5Z,8Z,11Z,14Z)); catalyst: Phosphatidate cytidylyltransferase 2 (Cds2); EC 2.7.7.41
6. CDP-DG(16:1(9Z)/20:4(5Z,8Z,11Z,14Z)) + Glycerol 3-phosphate => Cytidine monophosphate + PGP(16:1(9Z)/20:4(5Z,8Z,11Z,14Z)); catalyst: CDP-diacylglycerol--glycerol-3-phosphate 3-phosphatidyltransferase, mitochondrial (Pgs1); EC 2.7.8.5
7. Water + PGP(16:1(9Z)/20:4(5Z,8Z,11Z,14Z)) => Phosphate + PG(16:1(9Z)/20:4(5Z,8Z,11Z,14Z)); catalyst: Phosphatidylglycerophosphatase and protein-tyrosine phosphatase 1 (Ptpmt1)
8. CDP-DG(20:4(5Z,8Z,11Z,14Z)/18:2(9Z,12Z)) + PG(16:1(9Z)/20:4(5Z,8Z,11Z,14Z)) => Cytidine monophosphate + CL(16:1(9Z)/20:4(5Z,8Z,11Z,14Z)/20:4(5Z,8Z,11Z,14Z)/18:2(9Z,12Z)); catalyst: Cardiolipin synthase (CMP-forming) (Crls1)

## Linked pathways
Glycolysis via Dihydroxyacetone phosphate

## Proteins
Glycerol-3-phosphate acyltransferase 1, mitochondrial (Gpam, Q61586); Phosphatidylglycerophosphatase and protein-tyrosine phosphatase 1 (Ptpmt1, Q66GT5); CDP-diacylglycerol--glycerol-3-phosphate 3-phosphatidyltransferase, mitochondrial (Pgs1, Q8BHF7); Phosphatidate cytidylyltransferase 2 (Cds2, Q99L43); 1-acyl-sn-glycerol-3-phosphate acyltransferase epsilon (Agpat5, Q9D1E8); Cardiolipin synthase (CMP-forming) (Crls1, Q80ZM8); Glycerol-3-phosphate dehydrogenase [NAD(+)], cytoplasmic (Gpd1, P13707)

## Metabolites
Arachidonyl-CoA; CDP-DG(16:1(9Z)/20:4(5Z,8Z,11Z,14Z)); CDP-DG(20:4(5Z,8Z,11Z,14Z)/18:2(9Z,12Z)); CL(16:1(9Z)/20:4(5Z,8Z,11Z,14Z)/20:4(5Z,8Z,11Z,14Z)/18:2(9Z,12Z)); Coenzyme A; Cytidine monophosphate; Cytidine triphosphate; Dihydroxyacetone phosphate; Glycerol 3-phosphate; Hydrogen Ion; LPA(16:1(9Z)/0:0); NAD; NADH; PA(16:1(9Z)/20:4(5Z,8Z,11Z,14Z)); PG(16:1(9Z)/20:4(5Z,8Z,11Z,14Z)); PGP(16:1(9Z)/20:4(5Z,8Z,11Z,14Z)); Palmitoleyl-CoA; Phosphate; Pyrophosphate; Water